One subsystem of Skeletal Muscle ['T3(81403)'] (ACabbia/tissueModels-distance), a genome-scale metabolic model of an organism or community that the file does not name: 6 reactions and 12 genes.
The model file names no subsystems; reactions are grouped by the subsystem or pathway that their identifiers have in BiGG, VMH, KEGG or MetaCyc, so a group may be only a fragment of its pathway.

- D-fructose 6-phosphate(2-) + L-glutamine -> D-glucosamine 6-phosphate + L-glutamate(1-) in the cytoplasm. glutamine-fructose-6-phosphate transaminase (EC 2.6.1.16), encoded by HGNC:4241 or HGNC:4242.
- GDP(3-) + H+ + D-mannose 1-phosphate -> GDP-alpha-D-mannose(2-) + phosphate in the cytoplasm. mannose-1-phosphate guanylyltransferase (GDP) (EC 2.7.7.22), encoded by HGNC:22923 or HGNC:22932.
- GDP-alpha-D-mannose(2-) -> GDP-4-dehydro-6-deoxy-alpha-D-mannose(2-) + H2O in the cytoplasm. GDP-D-mannose dehydratase (EC 4.2.1.47), encoded by HGNC:4369.
- H2O + 1D-myo-inositol 1-phosphate(2-) -> myo-inositol + phosphate in the cytoplasm. myo-inositol 1-phosphatase (EC 3.1.3.25), encoded by HGNC:6050 or HGNC:6051 or HGNC:7449 or HGNC:7450.
- 2-acetamido-2-deoxy-D-glucopyranose 1-phosphate + H+ + UTP(4-) -> diphosphate(3-) + UDP-N-acetyl-alpha-D-glucosamine(2-) in the cytoplasm. UDP-N-acetylglucosamine diphosphorylase (EC 2.7.7.23), encoded by HGNC:12457 or HGNC:28082.
- H2O + 2 NAD(1-) + UDP-D-glucose(2-) -> 3 H+ + 2 NADH(2-) + UDP-alpha-D-glucuronate(3-) in the cytoplasm. UDPglucose 6-dehydrogenase (EC 1.1.1.22), encoded by HGNC:12525.

Genes: HGNC:4241, HGNC:4242, HGNC:4369, HGNC:22923, HGNC:22932, HGNC:6050, HGNC:6051, HGNC:7449, HGNC:7450, HGNC:12457, HGNC:28082, HGNC:12525

Subsystem: Cell Envelope Biosynthesis